One subsystem of AGORA2 Escherichia coli O104 H4 str Ec11 4988, a genome-scale metabolic model of Escherichia coli O104 H4 str Ec11 4988, version 2.01: 3 reactions and 4 genes.

reaction | equation | compartment | EC | gene rule | PMID
2-Isopentenyl-diphosphate:ATP delta2-isopentenyltransferase | ATP + Dimethylallyl diphosphate + proton ⇌ Isopentenyladenosine-5-triphosphate + Diphosphate | cytosol | - | WP_000764731.1 or WP_000259029.1 or BAE65_RS17755 | -
O-Acetyl-L-serine acetate-lyase (adding N6-substituted adenine) | O-Acetyl-L-serine + trans-Zeatin ⇌ Acetate + proton + Lupinate | cytosol | - | WP_001082240.1 | -
2-Isopentenyl-diphosphate:ADP delta2-isopentenyltransferase | ADP + Dimethylallyl diphosphate + proton ⇌ Isopnetenyladenosine-5-diphosphate + Diphosphate | cytosol | - | WP_000259029.1 or BAE65_RS17755 or WP_000764731.1 | -

Genes: WP_000764731.1, WP_000259029.1, BAE65_RS17755, WP_001082240.1

Subsystem: Zeatin biosynthesis